A KEGG organism pathway
Organism: Streptococcus chenjunshii (Prokaryotes > Bacteria > Bacilli > Streptococcus)
Projected from a reference pathway through KEGG orthologs, so not all of it need apply to this organism.
Only part of this genome's gene assignments is listed here.

[Reaction sequence 1 (genes listed for only part of it)]
(1) Pyruvate => (S)-2-Acetolactate. (S)-2-Acetolactate + CO2 <=> 2 Pyruvate (R00226, EC 2.2.1.6). Catalysed by acetolactate synthase I/II/III large subunit: DDV21_009965.
(2) (S)-2-Acetolactate => 3-Hydroxy-3-methyl-2-oxobutanoic acid. Reaction R05071.
(3) 3-Hydroxy-3-methyl-2-oxobutanoic acid => (R)-2,3-Dihydroxy-3-methylbutanoate. Reaction R04440.
(4) (R)-2,3-Dihydroxy-3-methylbutanoate => 3-Methyl-2-oxobutanoic acid. (R)-2,3-Dihydroxy-3-methylbutanoate <=> 3-Methyl-2-oxobutanoic acid + H2O (R04441, EC 4.2.1.9). Catalysed by dihydroxy-acid dehydratase: ilvD (DDV21_001980).
(5) 3-Methyl-2-oxobutanoic acid <=> L-Valine. L-Valine + 2-Oxoglutarate <=> 3-Methyl-2-oxobutanoic acid + L-Glutamate (R01214, EC 2.6.1.42). Catalysed by branched-chain amino acid aminotransferase: DDV21_005665.
(6) New starting compound: 2-Oxobutanoate => (S)-2-Aceto-2-hydroxybutanoate. Pyruvate + 2-Oxobutanoate <=> (S)-2-Aceto-2-hydroxybutanoate + CO2 (R08648, EC 2.2.1.6). Catalysed by acetolactate synthase I/II/III large subunit: DDV21_009965.
(7) (S)-2-Aceto-2-hydroxybutanoate => (R)-3-Hydroxy-3-methyl-2-oxopentanoate. Reaction R05069.
(8) (R)-3-Hydroxy-3-methyl-2-oxopentanoate => (R)-2,3-Dihydroxy-3-methylpentanoate. Reaction R05068.
(9) (R)-2,3-Dihydroxy-3-methylpentanoate => (S)-3-Methyl-2-oxopentanoic acid. (R)-2,3-Dihydroxy-3-methylpentanoate <=> (S)-3-Methyl-2-oxopentanoic acid + H2O (R05070, EC 4.2.1.9). Catalysed by dihydroxy-acid dehydratase: ilvD.
(10) (S)-3-Methyl-2-oxopentanoic acid <=> L-Isoleucine. L-Isoleucine + 2-Oxoglutarate <=> (S)-3-Methyl-2-oxopentanoic acid + L-Glutamate (R02199, EC 2.6.1.42). Catalysed by branched-chain amino acid aminotransferase: DDV21_005665.

[Reaction sequence 2 (genes listed for only part of it)]
(1) 5-Phospho-alpha-D-ribose 1-diphosphate => 1-(5-Phospho-D-ribosyl)-ATP. Reaction R01071.
(2) 1-(5-Phospho-D-ribosyl)-ATP => Phosphoribosyl-AMP. 1-(5-Phospho-D-ribosyl)-ATP + H2O <=> Phosphoribosyl-AMP + Diphosphate (R04035, EC 3.6.1.31). Catalysed by phosphoribosyl-ATP pyrophosphohydrolase: hisE (DDV21_007650).
(3) Phosphoribosyl-AMP => 5-(5-Phospho-D-ribosylaminoformimino)-1-(5-phosphoribosyl)-imidazole-4-carboxamide. Reaction R04037.
(4) 5-(5-Phospho-D-ribosylaminoformimino)-1-(5-phosphoribosyl)-imidazole-4-carboxamide <=> N-(5'-Phospho-D-1'-ribulosylformimino)-5-amino-1-(5''-phospho-D-ribosyl)-4-imidazolecarboxamide (R04640, EC 5.3.1.16). Catalysed by phosphoribosylformimino-5-aminoimidazole carboxamide ribotide isomerase: hisA (DDV21_007665).
(5) N-(5'-Phospho-D-1'-ribulosylformimino)-5-amino-1-(5''-phospho-D-ribosyl)-4-imidazolecarboxamide => D-erythro-1-(Imidazol-4-yl)glycerol 3-phosphate. N-(5'-Phospho-D-1'-ribulosylformimino)-5-amino-1-(5''-phospho-D-ribosyl)-4-imidazolecarboxamide + L-Glutamine <=> D-erythro-1-(Imidazol-4-yl)glycerol 3-phosphate + 1-(5'-Phosphoribosyl)-5-amino-4-imidazolecarboxamide + L-Glutamate (R04558, EC 4.3.2.10). Catalysed by imidazole glycerol-phosphate synthase subunit HisF: hisF (DDV21_007660); imidazole glycerol-phosphate synthase subunit HisH: hisH (DDV21_007670).
(6) D-erythro-1-(Imidazol-4-yl)glycerol 3-phosphate => 3-(Imidazol-4-yl)-2-oxopropyl phosphate. D-erythro-1-(Imidazol-4-yl)glycerol 3-phosphate <=> 3-(Imidazol-4-yl)-2-oxopropyl phosphate + H2O (R03457, EC 4.2.1.19). Catalysed by imidazoleglycerol-phosphate dehydratase: hisB (DDV21_007675).
(7) 3-(Imidazol-4-yl)-2-oxopropyl phosphate => L-Histidinol phosphate. L-Histidinol phosphate + 2-Oxoglutarate <=> 3-(Imidazol-4-yl)-2-oxopropyl phosphate + L-Glutamate (R03243, EC 2.6.1.9). Catalysed by histidinol-phosphate aminotransferase: DDV21_007700.
(8) L-Histidinol phosphate => L-Histidinol. Reaction R03013.
(9) L-Histidinol => L-Histidinal. L-Histidinol + NAD+ <=> L-Histidinal + NADH + H+ (R03012, EC 1.1.1.23). Catalysed by histidinol dehydrogenase: hisD (DDV21_007685).
(10) L-Histidinal => L-Histidine. L-Histidinal + H2O + NAD+ <=> L-Histidine + NADH + H+ (R01163, EC 1.1.1.23). Catalysed by histidinol dehydrogenase: hisD.

[Reaction sequence 3 (genes listed for only part of it)]
(1) L-Glutamate => N-Acetyl-L-glutamate. Acetyl-CoA + L-Glutamate <=> CoA + N-Acetyl-L-glutamate (R00259, EC 2.3.1.1). Catalysed by glutamate N-acetyltransferase / amino-acid N-acetyltransferase: argJ (DDV21_003990).
(2) N-Acetyl-L-glutamate => N-Acetyl-L-glutamate 5-phosphate. ATP + N-Acetyl-L-glutamate <=> ADP + N-Acetyl-L-glutamate 5-phosphate (R02649, EC 2.7.2.8). Catalysed by acetylglutamate kinase: argB (DDV21_003995).
(3) N-Acetyl-L-glutamate 5-phosphate => N-Acetyl-L-glutamate 5-semialdehyde. Reaction R03443.
(4) N-Acetyl-L-glutamate 5-semialdehyde => N-Acetylornithine. N-Acetylornithine + 2-Oxoglutarate <=> N-Acetyl-L-glutamate 5-semialdehyde + L-Glutamate (R02283, EC 2.6.1.11). Catalysed by acetylornithine/N-succinyldiaminopimelate aminotransferase: DDV21_004000.
(5) N-Acetylornithine => L-Ornithine. N-Acetylornithine + L-Glutamate <=> L-Ornithine + N-Acetyl-L-glutamate (R02282, EC 2.3.1.35). Catalysed by glutamate N-acetyltransferase / amino-acid N-acetyltransferase: argJ.

[Reaction sequence 4 (genes listed for only part of it)]
(1) D-Fructose 6-phosphate + D-Glyceraldehyde 3-phosphate <=> D-Erythrose 4-phosphate + D-Xylulose 5-phosphate (R01067, EC 2.2.1.1). Catalysed by transketolase: tkt (DDV21_009360), tkt (DDV21_011045).
(2) D-Erythrose 4-phosphate + D-Fructose 6-phosphate <=> Sedoheptulose 7-phosphate + D-Glyceraldehyde 3-phosphate. Sedoheptulose 7-phosphate + D-Glyceraldehyde 3-phosphate <=> D-Erythrose 4-phosphate + D-Fructose 6-phosphate (R08575, EC 2.2.1.2). Catalysed by transaldolase: fsa (DDV21_009365).
(3) Sedoheptulose 7-phosphate + D-Glyceraldehyde 3-phosphate <=> D-Ribose 5-phosphate + D-Xylulose 5-phosphate (R01641, EC 2.2.1.1). Catalysed by transketolase: tkt.
(4) D-Xylulose 5-phosphate <=> D-Ribulose 5-phosphate. Reaction R01529.
(5) D-Ribulose 5-phosphate <=> D-Ribose 5-phosphate. D-Ribose 5-phosphate <=> D-Ribulose 5-phosphate (R01056, EC 5.3.1.6). Catalysed by ribose 5-phosphate isomerase A: rpiA (DDV21_005220); ribose 5-phosphate isomerase B: rpiB (DDV21_008995).

[Reaction sequence 5]
(1) 3-Phospho-D-glycerate <=> 3-Phosphonooxypyruvate. 3-Phospho-D-glycerate + NAD+ <=> 3-Phosphonooxypyruvate + NADH + H+ (R01513, EC 1.1.1.95). Catalysed by D-3-phosphoglycerate dehydrogenase / 2-oxoglutarate reductase: DDV21_008705.
(2) 3-Phosphonooxypyruvate <=> O-Phospho-L-serine. O-Phospho-L-serine + 2-Oxoglutarate <=> 3-Phosphonooxypyruvate + L-Glutamate (R04173, EC 2.6.1.52). Catalysed by phosphoserine aminotransferase: DDV21_008715.
(3) O-Phospho-L-serine => L-Serine. O-Phospho-L-serine + H2O <=> L-Serine + Orthophosphate (R00582, EC 3.1.3.3). Catalysed by phosphoserine phosphatase: serB (DDV21_007680).

[Reaction sequence 6 (genes listed for only part of it)]
(1) Chorismate => Anthranilate. Reaction R00985 or R00986.
(2) Anthranilate => N-(5-Phospho-D-ribosyl)anthranilate. N-(5-Phospho-D-ribosyl)anthranilate + Diphosphate <=> Anthranilate + 5-Phospho-alpha-D-ribose 1-diphosphate (R01073, EC 2.4.2.18). Catalysed by anthranilate phosphoribosyltransferase: trpD (DDV21_003425).
(3) N-(5-Phospho-D-ribosyl)anthranilate => 1-(2-Carboxyphenylamino)-1-deoxy-D-ribulose 5-phosphate. Reaction R03509.
(4) 1-(2-Carboxyphenylamino)-1-deoxy-D-ribulose 5-phosphate => Indoleglycerol phosphate. 1-(2-Carboxyphenylamino)-1-deoxy-D-ribulose 5-phosphate <=> Indoleglycerol phosphate + CO2 + H2O (R03508, EC 4.1.1.48). Catalysed by indole-3-glycerol phosphate synthase: trpC (DDV21_003430).
(5) Indoleglycerol phosphate => L-Tryptophan. L-Serine + Indoleglycerol phosphate <=> L-Tryptophan + D-Glyceraldehyde 3-phosphate + H2O (R02722, EC 4.2.1.20). Catalysed by tryptophan synthase beta chain: trpB (DDV21_003440).

[Reaction sequence 7 (genes listed for only part of it)]
(1) Pyruvate => (R)-2-Methylmalate. Reaction R07399.
(2) (R)-2-Methylmalate => 2-Methylmaleate. (R)-2-Methylmalate <=> 2-Methylmaleate + H2O (R03896, EC 4.2.1.35). Catalysed by 3-isopropylmalate/(R)-2-methylmalate dehydratase large subunit: leuC (DDV21_004195); 3-isopropylmalate/(R)-2-methylmalate dehydratase small subunit: leuD (DDV21_004200).
(3) 2-Methylmaleate => D-erythro-3-Methylmalate. 2-Methylmaleate + H2O <=> D-erythro-3-Methylmalate (R03898, EC 4.2.1.35). Catalysed by 3-isopropylmalate/(R)-2-methylmalate dehydratase large subunit: leuC; 3-isopropylmalate/(R)-2-methylmalate dehydratase small subunit: leuD.
(4) D-erythro-3-Methylmalate => 2-Oxobutanoate. 2-Oxobutanoate + CO2 + NADH + H+ <=> D-erythro-3-Methylmalate + NAD+ (R00994, EC 1.1.1.85). Catalysed by 3-isopropylmalate dehydrogenase: leuB (DDV21_004190).

[Reaction sequence 8 (genes listed for only part of it)]
(1) Carbamoyl phosphate + L-Ornithine => L-Citrulline. Carbamoyl phosphate + L-Ornithine <=> Orthophosphate + L-Citrulline (R01398, EC 2.1.3.3). Catalysed by ornithine carbamoyltransferase: argF (DDV21_003575).
(2) L-Citrulline + L-Aspartate => N-(L-Arginino)succinate. Reaction R01954.
(3) N-(L-Arginino)succinate => L-Arginine + Fumarate. N-(L-Arginino)succinate <=> Fumarate + L-Arginine (R01086, EC 4.3.2.1). Catalysed by argininosuccinate lyase: argH (DDV21_001660).

[Further reactions]
  4-Phospho-L-aspartate => L-Aspartate 4-semialdehyde. L-Aspartate 4-semialdehyde + Orthophosphate + NADP+ <=> 4-Phospho-L-aspartate + NADPH + H+ (R02291, EC 1.2.1.11). Catalysed by aspartate-semialdehyde dehydrogenase: DDV21_006090.
  N-Acetyl-L-2-amino-6-oxopimelate => N6-Acetyl-LL-2,6-diaminoheptanedioate. N6-Acetyl-LL-2,6-diaminoheptanedioate + 2-Oxoglutarate <=> N-Acetyl-L-2-amino-6-oxopimelate + L-Glutamate (R04467, EC 2.6.1.-). Catalysed by aminotransferase: DDV21_000240.
  N6-Acetyl-LL-2,6-diaminoheptanedioate => LL-2,6-Diaminoheptanedioate. N6-Acetyl-LL-2,6-diaminoheptanedioate + H2O <=> Acetate + LL-2,6-Diaminoheptanedioate (R02733, EC 3.5.1.47). Catalysed by N-acetyldiaminopimelate deacetylase: DDV21_001550.
  2,3,4,5-Tetrahydrodipicolinate => N-Succinyl-2-L-amino-6-oxoheptanedioate. Succinyl-CoA + 2,3,4,5-Tetrahydrodipicolinate + H2O <=> CoA + N-Succinyl-2-L-amino-6-oxoheptanedioate (R04365, EC 2.3.1.117). Catalysed by 2,3,4,5-tetrahydropyridine-2,6-dicarboxylate N-succinyltransferase: dapD (DDV21_001545).
  N-Succinyl-2-L-amino-6-oxoheptanedioate => N-Succinyl-LL-2,6-diaminoheptanedioate. N-Succinyl-LL-2,6-diaminoheptanedioate + 2-Oxoglutarate <=> N-Succinyl-2-L-amino-6-oxoheptanedioate + L-Glutamate (R04475, EC 2.6.1.17). Catalysed by acetylornithine/N-succinyldiaminopimelate aminotransferase: DDV21_004000.
  N-Succinyl-LL-2,6-diaminoheptanedioate => LL-2,6-Diaminoheptanedioate. N-Succinyl-LL-2,6-diaminoheptanedioate + H2O <=> Succinate + LL-2,6-Diaminoheptanedioate (R02734, EC 3.5.1.18). Catalysed by succinyl-diaminopimelate desuccinylase: DDV21_002830.
  L-Cystathionine => L-Homocysteine. L-Cystathionine + H2O <=> L-Homocysteine + Ammonia + Pyruvate (R01286, EC 4.4.1.13). Catalysed by cysteine-S-conjugate beta-lyase: DDV21_004950, DDV21_008840.
  Phosphoenolpyruvate + D-Erythrose 4-phosphate => 2-Dehydro-3-deoxy-D-arabino-heptonate 7-phosphate. Phosphoenolpyruvate + D-Erythrose 4-phosphate + H2O <=> 2-Dehydro-3-deoxy-D-arabino-heptonate 7-phosphate + Orthophosphate (R01826, EC 2.5.1.54). Catalysed by 3-deoxy-7-phosphoheptulonate synthase: DDV21_002655.
  Shikimate 3-phosphate => 5-O-(1-Carboxyvinyl)-3-phosphoshikimate. Phosphoenolpyruvate + Shikimate 3-phosphate <=> Orthophosphate + 5-O-(1-Carboxyvinyl)-3-phosphoshikimate (R03460, EC 2.5.1.19). Catalysed by 3-phosphoshikimate 1-carboxyvinyltransferase: aroA (DDV21_007620).
  5-O-(1-Carboxyvinyl)-3-phosphoshikimate => Chorismate. 5-O-(1-Carboxyvinyl)-3-phosphoshikimate <=> Chorismate + Orthophosphate (R01714, EC 4.2.3.5). Catalysed by chorismate synthase: aroC (DDV21_007225).
  Glycerone phosphate <=> D-Glyceraldehyde 3-phosphate. D-Glyceraldehyde 3-phosphate <=> Glycerone phosphate (R01015, EC 5.3.1.1). Catalysed by triosephosphate isomerase (TIM): DDV21_001470.
  D-Glyceraldehyde 3-phosphate <=> 3-Phospho-D-glyceroyl phosphate. D-Glyceraldehyde 3-phosphate + Orthophosphate + NAD+ <=> 3-Phospho-D-glyceroyl phosphate + NADH + H+ (R01061, EC 1.2.1.12). Catalysed by glyceraldehyde 3-phosphate dehydrogenase (phosphorylating): gap (DDV21_001900).
  Phosphoenolpyruvate => Pyruvate. ATP + Pyruvate <=> ADP + Phosphoenolpyruvate (R00200, EC 2.7.1.40). Catalysed by pyruvate kinase: pyk (DDV21_005755).
  S-Adenosyl-L-homocysteine => S-Ribosyl-L-homocysteine. S-Adenosyl-L-homocysteine + H2O <=> S-Ribosyl-L-homocysteine + Adenine (R00194, EC 3.2.2.9). Catalysed by adenosylhomocysteine nucleosidase: DDV21_002500.
  O-Phospho-L-homoserine => L-Threonine. O-Phospho-L-homoserine + H2O <=> L-Threonine + Orthophosphate (R01466, EC 4.2.3.1). Catalysed by threonine synthase: DDV21_000445.
  D-Fructose 6-phosphate <=> D-Fructose 1,6-bisphosphate. ATP + D-Fructose 6-phosphate <=> ADP + D-Fructose 1,6-bisphosphate (R00756, EC 2.7.1.11). Catalysed by 6-phosphofructokinase 1: pfkA (DDV21_005750).
  L-Glutamate => L-Glutamyl 5-phosphate. ATP + L-Glutamate <=> ADP + L-Glutamyl 5-phosphate (R00239, EC 2.7.2.11). Catalysed by glutamate 5-kinase: proB (DDV21_009310).
  Phenylpyruvate => L-Phenylalanine. L-Phenylalanine + 2-Oxoglutarate <=> Phenylpyruvate + L-Glutamate (R00694, EC 2.6.1.9). Catalysed by histidinol-phosphate aminotransferase: DDV21_007700.
  3-(4-Hydroxyphenyl)pyruvate => L-Tyrosine. L-Tyrosine + 2-Oxoglutarate <=> 3-(4-Hydroxyphenyl)pyruvate + L-Glutamate (R00734, EC 2.6.1.9). Catalysed by histidinol-phosphate aminotransferase: DDV21_007700.
  L-Serine => O-Acetyl-L-serine. L-Serine + Acetyl-CoA <=> O-Acetyl-L-serine + CoA (R00586, EC 2.3.1.30). Catalysed by serine O-acetyltransferase: cysE (DDV21_010785).
  alpha-Isopropylmalate => (2R,3S)-3-Isopropylmalate. (2R,3S)-3-Isopropylmalate <=> alpha-Isopropylmalate (R10170, EC 4.2.1.33). Catalysed by 3-isopropylmalate/(R)-2-methylmalate dehydratase large subunit: leuC; 3-isopropylmalate/(R)-2-methylmalate dehydratase small subunit: leuD.
  (2R,3S)-3-Isopropylmalate => 4-Methyl-2-oxopentanoate. (2R,3S)-3-Isopropylmalate + NAD+ <=> 4-Methyl-2-oxopentanoate + CO2 + NADH + H+ (R10052, EC 1.1.1.85). Catalysed by 3-isopropylmalate dehydrogenase: leuB.
  L-Aspartate => L-Asparagine. ATP + L-Aspartate + Ammonia <=> AMP + Diphosphate + L-Asparagine (R00483, EC 6.3.1.1). Catalysed by aspartate--ammonia ligase: DDV21_003325.
  L-Glutamate => L-Glutamine. ATP + L-Glutamate + Ammonia <=> ADP + Orthophosphate + L-Glutamine (R00253, EC 6.3.1.2). Catalysed by glutamine synthetase: glnA (DDV21_001920).
  2-Oxoglutarate <=> L-Glutamate. L-Alanine + 2-Oxoglutarate <=> Pyruvate + L-Glutamate (R00258, EC 2.6.1.2). Catalysed by alanine-synthesizing transaminase: DDV21_002715.
  L-Histidinol => L-Histidine. L-Histidinol + 2 NAD+ + H2O <=> L-Histidine + 2 NADH + 2 H+ (R01158, EC 1.1.1.23). Catalysed by histidinol dehydrogenase: hisD.
  L-Leucine <=> 4-Methyl-2-oxopentanoate. L-Leucine + 2-Oxoglutarate <=> 4-Methyl-2-oxopentanoate + L-Glutamate (R01090, EC 2.6.1.42). Catalysed by branched-chain amino acid aminotransferase: DDV21_005665.

Name of this pathway: Biosynthesis of amino acids - Streptococcus chenjunshii
KEGG pathway schj01230
Class: Pathway map

[Modules complete in this genome]
  Valine/isoleucine biosynthesis, pyruvate => valine / 2-oxobutanoate => isoleucine (M00019)
  Serine biosynthesis, glycerate-3P => serine (M00020)
  Cysteine biosynthesis, serine => cysteine (M00021)
  Tryptophan biosynthesis, chorismate => tryptophan (M00023)
  Histidine biosynthesis, PRPP => histidine (M00026)
  Ornithine biosynthesis, glutamate => ornithine (M00028)
  Glycolysis, core module involving three-carbon compounds (M00002)
  Pentose phosphate pathway, non-oxidative phase, fructose-6P => ribose-5P (M00007)
  Proline biosynthesis, glutamate => proline (M00015)
  Isoleucine biosynthesis, threonine => 2-oxobutanoate => isoleucine (M00570)
  Leucine biosynthesis, 2-oxoisovalerate => 2-oxoisocaproate (M00432)
